gapfilled_cpd15432_c0 (C-CoMP-STC/GEM-mit1002), a genome-scale metabolic model of an organism or community that the file does not name: subsystems with one or two reactions
The model file names no subsystems; reactions are grouped by the subsystem or pathway that their identifiers have in BiGG, VMH, KEGG or MetaCyc, so a group may be only a fragment of its pathway.

1. Isochorismate pyruvate-hydrolase, EC 3.3.2.1
   H2O + Isochorismate => Pyruvate + 2,3-Dihydroxy-2,3-dihydrobenzoate  (cytosol)
   Genes: 2469 or 2468
Subsystem: Biosynthesis of siderophore group nonribosomal peptides

1. sn-glycerol 3-phosphate:ubiquinone-8 oxidoreductase, EC 1.1.5.3, 1.1.99.5
   Glycerol-3-phosphate + Ubiquinone-8 => Glycerone-phosphate + Ubiquinol-8  (cytosol)
   Genes: 193
2. anaerobic glycerol-3-phosphate dehydrogenase, EC 1.1.5.3, 1.1.99.5
   Glycerol-3-phosphate + 2-Demethylmenaquinone 8 => Glycerone-phosphate + 2-Demethylmenaquinol 8  (cytosol)
   Genes: 193
Subsystem: glycerol-3-phosphate to cytochrome bo oxidase electron transfer

1. D-arabinose-5-phosphate aldose-ketose-isomerase, EC 5.3.1.13
   D-Arabinose5-phosphate <=> D-Ribulose5-phosphate  (cytosol)
   Genes: 812
Subsystem: superpathway of (Kdo)2-lipid A biosynthesis

1. diphosphate phosphohydrolase, EC 3.6.1.1
   H2O + PPi => 2 Phosphate + H+  (cytosol)
   Genes: 163
Subsystem: (aminomethyl)phosphonate degradation

1. ATP:acetate phosphotransferase, EC 2.7.2.1, 2.7.2.15
   ATP + Acetate <=> ADP + Acetylphosphate  (cytosol)
   Genes: 1420
2. acetyl-CoA:phosphate acetyltransferase, EC 2.3.1.8
   Phosphate + Acetyl-CoA <=> CoA + Acetylphosphate  (cytosol)
   Genes: 1421
Subsystem: Taurine and hypotaurine metabolism

1. 2-deoxy-D-gluconate 3-dehydrogenase, EC 1.1.1.125
   NAD + 2-Deoxy-D-gluconate <=> NADH + H+ + 3-Dehydro-2-deoxy-D-gluconate  (cytosol)
   Genes: 3196 or 2340
Subsystem: 2-deoxy-D-glucose 6-phosphate degradation

1. lauroyl-CoA hydrolase, EC 3.1.2.2
   H2O + Lauroyl-CoA => CoA + H+ + ddca  (cytosol)
   Genes: 1938
Subsystem: sporopollenin precursors biosynthesis

1. (5-Glutamyl)-peptide:amino-acid 5-glutamyltransferase, EC 2.3.2.2
   L-Glutamate + L-3-Cyanoalanine <=> H2O + gamma-Glutamyl-beta-cyanoalanine  (cytosol)
   Genes: 521 or 1529 or 2173 or 402
Subsystem: Cyanoamino acid metabolism

1. L-Aspartate-4-semialdehyde hydro-lyase (adding pyruvate and cyclizing), EC 4.2.1.52
   Pyruvate + L-Aspartate4-semialdehyde => 2 H2O + H+ + Dihydrodipicolinate  (cytosol)
   Genes: 2122
Subsystem: L-lysine biosynthesis I

1. glycerol transport in/out via diffusion reversible
   Glycerol [cytosol] <=> Glycerol [extracellular]
   Genes: 3158
Subsystem: glycerol degradation I

1. acyl-CoA:sn-glycerol-3-phosphate 1-O-acyltransferase, EC 2.3.1.15
   Glycerol-3-phosphate + strcoa => CoA + 1-octadecanoyl-sn-glycerol 3-phosphate  (cytosol)
   Genes: 3918
Subsystem: superpathway of phospholipid biosynthesis I (bacteria)

1. Acylamide aminohydrolase, EC 3.5.1.4
   H2O + Benzamide => NH3 + Benzoate  (cytosol)
   Genes: 3639
2. 4-Nitrophenyl phosphate phosphohydrolase, EC 3.1.3.1, 3.1.3.2, 3.1.3.41
   H2O + 4-Nitrophenyl phosphate => Phosphate + PNP  (cytosol)
   Genes: 2338 or 2948 or 2731
Subsystem: Aminobenzoate degradation

1. D-glucose transport in via proton symport
   D-Glucose [extracellular] + H+ [extracellular] <=> D-Glucose [cytosol] + H+ [cytosol]
   Genes: 3049
Subsystem: 1,3-propanediol biosynthesis (engineered)

1. propanoyl-CoA:NADP+ 2-oxidoreductase, EC 1.3.1.-, 1.3.1.84
   NADPH + Acrylyl-CoA <=> NADP + Propionyl-CoA  (cytosol)
   Genes: 2424
2. Succinate:(acceptor) oxidoreductase, EC 1.3.99.1
   Fumarate + FADH2 => FAD + Succinate + H+  (cytosol)
   Genes: 1866 or 1865
Subsystem: Carbon fixation pathways in prokaryotes

1. Superoxide:superoxide oxidoreductase, EC 1.15.1.1
   O2 + H2O2 => 2 H+ + 2 O2-  (cytosol)
   Genes: 2966 or 1199
Subsystem: superoxide radicals degradation

1. Geranoyl-CoA:carbon-dioxide ligase (ADP-forming), EC 6.4.1.5
   ATP + H2CO3 + Geranoyl-CoA => ADP + Phosphate + H+ + Isohexenyl-glutaconyl-CoA  (cytosol)
   Genes: 753
2. 3-hydroxy-3-(4-methylpent-3-en-1-yl)glutaryl-CoA acetate-lyase (7-methyl-3-oxooct-6-enoyl-CoA-forming), EC 4.1.3.26, 4.1.3.4
   3-Hydroxy-3-(4-methylpent-3-en-1-yl)glutaryl-CoA <=> Acetate + 7-Methyl-3-oxo-6-octenoyl-CoA  (cytosol)
   Genes: 1601
Subsystem: Geraniol degradation

1. L-Proline:tRNA(Pro) ligase (AMP-forming), EC 6.1.1.15
   ATP + L-Proline + tRNA(Pro) => PPi + AMP + 2 H+ + L-Prolyl-tRNA(Pro)  (cytosol)
   Genes: 2674
Subsystem: Aminoacyl-tRNA biosynthesis

1. Farnesyl diphosphate:Isopentenyl diphosphate farnesyl cistransferase, EC 2.5.1.-
   Isopentenyldiphosphate + Farnesyldiphosphate => PPi + H+ + trans,trans,cis-Geranylgeranyl diphosphate  (cytosol)
   Genes: 982
Subsystem: rubber biosynthesis

1. Phosphoenolpyruvate:glycerone phosphotransferase, EC 2.7.1.121
   Phosphoenolpyruvate + Glycerone <=> Pyruvate + Glycerone-phosphate  (cytosol)
   Genes: 803
Subsystem: glycerol degradation V

1. UDP-N-acetylmuramate:L-alanine ligase (ADP-forming), EC 6.3.2.8
   ATP + L-Alanine + UDP-MurNAc => ADP + Phosphate + H+ + UDP-N-acetylmuramoyl-L-alanine  (cytosol)
   Genes: 2921
2. UDP-N-acetylmuramoyl-L-alanine:D-glutamate ligase(ADP-forming), EC 6.3.2.9
   ATP + D-Glutamate + UDP-N-acetylmuramoyl-L-alanine => ADP + Phosphate + H+ + UDP-N-acetylmuramoyl-L-alanyl-D-glutamate  (cytosol)
   Genes: 2924
Subsystem: D-Glutamine and D-glutamate metabolism

1. S-(hydroxymethyl)glutathione:NADP+ oxidoreductase, EC 1.1.1.284
   NADP + S-(Hydroxymethyl)glutathione <=> NADPH + H+ + S-Formylglutathione  (cytosol)
   Genes: 2985
Subsystem: formaldehyde oxidation II (glutathione-dependent)

1. rxn11040, EC 1.1.1.343, 1.1.1.44
   NAD + 6-Phospho-D-gluconate => NADH + CO2 + D-Ribulose5-phosphate  (cytosol)
   Genes: 2314
Subsystem: heterolactic fermentation

1. F(1)-ATPase, EC 3.6.3.14, 7.1.2.2
   ADP [cytosol] + Phosphate [cytosol] + 4 H+ [extracellular] <=> H2O [cytosol] + ATP [cytosol] + 3 H+ [cytosol]
   Genes: 3996 or 3997 or 3998 or (3995 and 3992 and 3999 and 3993 and 3991 and 3994)
Subsystem: ATP biosynthesis

1. S-adenosyl-L-methionine:uroporphyrinogen-III C-methyltransferase, EC 2.1.1.107
   S-Adenosyl-L-methionine + UroporphyrinogenIII <=> S-Adenosyl-homocysteine + H+ + Precorrin 1  (cytosol)
   Genes: 645 or 682
2. S-adenosyl-L-methionine:precorrin-1 C-methyltransferase, EC 2.1.1.107
   S-Adenosyl-L-methionine + Precorrin 1 <=> S-Adenosyl-homocysteine + Precorrin 2  (cytosol)
   Genes: 645 or 682
Subsystem: adenosylcobalamin biosynthesis II (aerobic)

1. D-lactate dehydrogenase, EC 1.1.-.-, 1.1.2.4, 1.1.5.-
   D-Lactate + Ubiquinone-8 => Pyruvate + Ubiquinol-8  (cytosol)
   Genes: 3222 or 1895 or 2582
Subsystem: superpathway of methylglyoxal degradation

1. dihydronicotinamide adenine dinucleotide-coenzyme Q reductase, EC 1.6.5.2, 1.6.5.3, 1.6.5.9
   NADH + H+ + Ubiquinone-8 => NAD + Ubiquinol-8  (cytosol)
   Genes: 1625 or 3770 or 2250 or 3764
2. fumarate reductase complex (i.e. FRD, involved in anaerobic respiration, repressed in aerobic respiration), EC 1.3.5.1, 1.3.99.1
   Succinate + Ubiquinone-8 <=> Fumarate + Ubiquinol-8  (cytosol)
   Genes: (1866 and 1865) or 1868 or 1867
Subsystem: aerobic respiration I (cytochrome c)

1. Stearoyl-CoA hydrolase, EC 3.1.2.2
   H2O + strcoa => CoA + H+ + ocdca  (cytosol)
   Genes: 1938
Subsystem: Biosynthesis of unsaturated fatty acids

1. geranylgeranyl-diphosphate:isopentenyl-diphosphate transtransferase, EC 2.5.1.81
   Isopentenyldiphosphate + Geranylgeranyl diphosphate => PPi + H+ + pendp  (cytosol)
   Genes: 559
Subsystem: ophiobolin F biosynthesis

1. UDP-N-acetyl-D-glucosamine:undecaprenyl-phosphate N-acetyl-D-glucosamine phosphotransferase, EC 2.7.8.33
   UDP-N-acetylglucosamine + Undecaprenylphosphate <=> UMP + Undecaprenyl diphospho N-acetyl-glucosamine  (cytosol)
   Genes: 953
Subsystem: enterobacterial common antigen biosynthesis

1. Hg:NADP+ oxidoreductase, EC 1.16.1.1
   NADP + Hg <=> NADPH + H+ + Hg2+  (cytosol)
   Genes: 1976
Subsystem: phenylmercury acetate degradation

1. acyl-coenzyme A ligase, EC 6.2.1.3
   ATP + CoA + ocdca => PPi + AMP + H+ + strcoa  (cytosol)
   Genes: 2502 or 3251 or 2279 or 2454 or 744 or 2455 or 781
2. acyl-coenzyme A ligase, EC 6.2.1.3
   ATP + CoA + Myristic acid => PPi + AMP + H+ + Myristoyl-CoA  (cytosol)
   Genes: 2502 or 3251 or 2279 or 2454 or 744 or 2455 or 781
Subsystem: long-chain fatty acid activation

1. isobutyryl-CoA dehydrogenase, EC 1.3.8.-
   FADH2 + Methacrylyl-CoA => FAD + H+ + Isobutyryl-CoA  (cytosol)
   Genes: 1899
Subsystem: L-valine degradation I

1. AMID5, EC 3.5.1.4
   H2O + Acrylamide => NH3 + Acrylate  (cytosol)
   Genes: 3639
Subsystem: Styrene degradation

1. (S)-dihydroorotate:quinone oxidoreductase, EC 1.3.3.1, 1.3.5.2
   S-Dihydroorotate + Ubiquinone-8 => Orotate + Ubiquinol-8  (cytosol)
   Genes: 1954
Subsystem: superpathway of histidine, purine, and pyrimidine biosynthesis

1. acyl-[acyl-carrier-protein] synthetase  (n-C10:0), EC 6.2.1.20
   ATP + Decanoate + ACP => PPi + AMP + H+ + Decanoyl-ACP  (cytosol)
   Genes: 1665
Subsystem: 9-decynoate biosynthesis

1. ATP:Sedoheptulose 7-phosphate 1-phosphotransferase, EC 2.7.1.11
   ATP + Sedoheptulose7-phosphate => ADP + H+ + Sedoheptulose 1,7-bisphosphate  (cytosol)
   Genes: 1912
Subsystem: sedoheptulose bisphosphate bypass

1. D-glucose-6-phosphate:NADP+ 1-oxidoreductase, EC 1.1.1.363, 1.1.1.49
   NADP + D-glucose-6-phosphate <=> NADPH + H+ + 6-phospho-D-glucono-1-5-lactone  (cytosol)
   Genes: 2324
Subsystem: pentose phosphate pathway (oxidative branch) I

1. Propanoate:CoA ligase (AMP-forming), EC 6.2.1.1, 6.2.1.17
   ATP + CoA + Propionate => PPi + AMP + H+ + Propionyl-CoA  (cytosol)
   Genes: 1410
Subsystem: beta-alanine biosynthesis II

1. RXN0-5306, EC 5.1.3.-, 5.1.3.32
   alpha-L-Rhamnose <=> beta-L-Rhamnose  (cytosol)
   Genes: 3202
Subsystem: superpathway of fucose and rhamnose degradation

1. thiamin phosphate synthase, EC 2.5.1.3
   2 H+ + 4-Amino-2-methyl-5-diphosphomethylpyrimidine + (2R,5Z)-4-methyl-5-[2-(phosphonatooxy)ethylidene]-2,5-dihydro-1,3-thiazole-2-carboxylate => CO2 + PPi + Thiamine phosphate  (cytosol)
   Genes: 91
Subsystem: thiamine diphosphate biosynthesis I (E. coli)

1. ATP:[ThiS] adenylyltransferase, EC 2.7.7.73, 2.7.7.M15
   PPi + Adenylated-ThiS-Proteins => ATP + C-terminal Gly-Gly residue  (cytosol)
   Genes: 90
2. thiazole synthase, EC 2.8.1.10
   2 H2O + H+ + (2R,5Z)-4-methyl-5-[2-(phosphonatooxy)ethylidene]-2,5-dihydro-1,3-thiazole-2-carboxylate + C-terminal Gly-Gly residue => 1-deoxy-D-xylulose5-phosphate + Iminoglycine + C-terminal Gly-NH-CH(2)-C(O)SH residue  (cytosol)
   Genes: 88
Subsystem: thiazole biosynthesis II (aerobic bacteria)

1. rxn41683_c0
   H+ + Molybdopterin + Mo-molybdopterin <=> H2O + bis(molybdenum cofactor)  (cytosol)
   Genes: 1642
2. rxn44539_c0, EC 2.7.7.77
   2 GTP + bis(molybdenum cofactor) <=> 2 PPi + bis(guanylyl molybdopterin) cofactor  (cytosol)
   Genes: 1642
Subsystem: bis(guanylyl molybdenum cofactor) biosynthesis

1. molybdenum cofactor cytidylyltransferase, EC 2.7.7.76
   CTP + Mo-molybdopterin <=> PPi + MCD  (cytosol)
   Genes: 2149
Subsystem: cytidylyl molybdenum cofactor biosynthesis

1. rxn46694_c0, EC 2.5.1.129
   FMNH2 + DMAP <=> Phosphate + 3,3,4,5-tetramethyl-7-[(2S,3S,4R)-2,3,4-trihydroxy-5-(phosphonatooxy)pentyl]-2,3-dihydro-1H,7H-naphtho[1,8-fg]pteridine-9,11(8H,10H)-dione  (cytosol)
   Genes: 160
Subsystem: prenylated FMNH2 biosynthesis

1. L-lysine:8-amino-7-oxononanoate aminotransferase, EC 2.6.1.105
   L-Lysine + 8-Amino-7-oxononanoate <=> 7-8-Diaminononanoate + Allysine  (cytosol)
   Genes: 1334
Subsystem: biotin biosynthesis II

1. rxn42709_c0, EC 4.1.99.19
   NADPH + S-Adenosyl-L-methionine + L-Tyrosine <=> NADP + L-Methionine + p-Cresol + 5'-Deoxyadenosine + Iminoglycine  (cytosol)
   Genes: 87
Subsystem: thiazole biosynthesis I (facultative anaerobic bacteria)

1. MobA, EC 2.7.7.77
   GTP + Mo-molybdopterin <=> PPi + MGD  (cytosol)
   Genes: 1642
Subsystem: guanylyl molybdenum cofactor biosynthesis

1. pyruvate:NAD+ 2-oxidoreductase (CoA-acetylating), EC 1.2.1.-, 1.2.1.M10, 1.2.4.1
   NAD + CoA + Pyruvate => NADH + CO2 + Acetyl-CoA  (cytosol)
   Genes: 2898 or 2899 or 2900
Subsystem: pyruvate fermentation to acetate and lactate I

1. rxn43581_c0, EC 1.17.7.3
   H2O + 1-Hydroxy-2-methyl-2-butenyl 4-diphosphate + Oxidized-flavodoxins <=> 2 H+ + 2-C-methyl-D-erythritol2-4-cyclodiphosphate + Reduced-flavodoxins  (cytosol)
   Genes: 2690
Subsystem: methylerythritol phosphate pathway I

1. octanoyl:GcvH transferase, EC 2.3.1.181
   Octanoyl-ACP + Gcv-H <=> H+ + ACP + N(6)-octanoyl-L-lysine residue  (cytosol)
   Genes: 1769
Subsystem: lipoate biosynthesis and incorporation III (Bacillus)

1. maltodextrin phosphorylase, EC 2.4.1.1
   Phosphate + Maltotetraose => Glucose-1-phosphate + Amylotriose  (cytosol)
   Genes: 1473
Subsystem: glycogen degradation I

1. RXN-8243
   H2O2 + 2-Oxo-6-aminocaproate => H2O + CO2 + 5-Aminopentanoate  (cytosol)
Subsystem: L-lysine degradation VII

1. L-Lysine:NAD+ 6-oxidoreductase (deaminating), EC 1.4.1.18
   H2O + NAD + L-Lysine <=> NADH + NH3 + H+ + Allysine  (cytosol)
Subsystem: Tropane, piperidine and pyridine alkaloid biosynthesis

1. N-formimidoyl-L-glutamate iminohydrolase, EC 3.5.3.13
   H2O + N-Formimino-L-glutamate <=> NH3 + N-formyl-L-glutamate  (cytosol)
2. beta-citryl-L-glutamate hydrolase, EC 3.5.1.68
   H2O + N-formyl-L-glutamate <=> L-Glutamate + Formate  (cytosol)
Subsystem: L-histidine degradation II

1. Benzaldehyde:NAD+ oxidoreductase, EC 1.2.1.28, 1.2.1.29
   H2O + NAD + Benzaldehyde <=> NADH + 2 H+ + Benzoate  (cytosol)
Subsystem: Toluene degradation

1. thymidine-orthophosphate deoxyribosyltransferase, EC 2.4.2.4
   Phosphate + Thymidine <=> Thymine + deoxyribose 1-phosphate  (cytosol)
Subsystem: pyrimidine deoxyribonucleosides degradation

1. 5-oxo-2,5-dihydrofuran-2-acetate delta3-delat2-isomerase, EC 5.3.3.4
   Muconolactone <=> 3-oxoadipate-enol-lactone  (cytosol)
2. 2,5-Dihydro-5-oxofuran-2-acetate lyase (decyclizing), EC 5.5.1.1
   Muconolactone <=> H+ + cis,cis-Muconate  (cytosol)
Subsystem: catechol degradation to beta-ketoadipate

1. gamma glutamyl putrescine oxidase
   H2O + O2 + gamma-glutamyl-putrescine <=> NH3 + H2O2 + gamma-glutamyl-gamma-butyraldehyde  (cytosol)
Subsystem: superpathway of L-arginine, putrescine, and 4-aminobutanoate degradation

1. 2-Dehydro-3-deoxy-D-gluconate:NADP+ 6-oxidoreductase, EC 1.1.1.126
   NADP + 2-keto-3-deoxygluconate <=> NADPH + H+ + (4S,5S)-4,5-Dihydroxy-2,6-dioxohexanoate  (cytosol)
Subsystem: alginate degradation

1. Propanoyl-CoA: succinate CoA-transferase, EC 2.8.3.-
   Succinate + Propionyl-CoA <=> Succinyl-CoA + Propionate  (cytosol)
Subsystem: pyruvate fermentation to propanoate I

1. xylono-1,4-lactonase, EC 3.1.1.68
   H2O + D-Xylono-1,4-lactone <=> H+ + (2R,3S,4R)-2,3,4,5-tetrahydroxypentanoate  (cytosol)
Subsystem: superpathway of pentose and pentitol degradation

1. heptosyltransferase I (LPS core synthesis), EC 2.4.-.-
   kdo2-lipid a + ADP-L-glycero-D-manno-heptose + 3 H+ => heptosyl-kdo2-lipidA + ADP  (cytosol)
2. heptosyltransferase II (LPS core synthesis), EC 2.-.-.-
   ADP-L-glycero-D-manno-heptose + heptosyl-kdo2-lipidA => ADP + heptosyl-heptosyl-kdo2-lipidA  (cytosol)
Subsystem: Lipid A-core biosynthesis (E. coli K-12)

1. acetoacetyl-[acyl-carrier protein] reductase, EC 1.1.1.100
   NADPH + H+ + Acetoacetyl-ACP => Beta-3-hydroxybutyryl-ACPs + NADP  (cytosol)
2. crotonyl-[acp] reductase, EC 1.3.1.9
   NADH + H+ + Crotonyl-ACPs => NAD + Butyryl-ACP  (cytosol)
Subsystem: superpathway of fatty acid biosynthesis II (plant)

1. beta-hydroxybutyryl acyl carrier protein dehydrase, EC 4.2.1.58
   Beta-3-hydroxybutyryl-ACPs => Crotonyl-ACPs + H2O  (cytosol)
Subsystem: fatty acid elongation -- saturated